# Valine, leucine and isoleucine degradation - Flavobacteriaceae bacterium UJ101
KEGG pathway fbu00280
Organism: Flavobacteriaceae bacterium UJ101 (Prokaryotes > Bacteria > Bacteroidota > unclassified Flavobacteriaceae)
Derived from the reference map by orthology, which does not show that the pathway is active here.
Class: Metabolism > Amino acid metabolism

## Reactions
* L-Leucine <=> 4-Methyl-2-oxopentanoate. L-Leucine + 2-Oxoglutarate <=> 4-Methyl-2-oxopentanoate + L-Glutamate (R01090, EC 2.6.1.42). Catalysed by branched-chain amino acid aminotransferase: ilvE (UJ101_00433), UJ101_02362.
* Enzyme N6-(dihydrolipoyl)lysine => Enzyme N6-(lipoyl)lysine. Enzyme N6-(dihydrolipoyl)lysine + NAD+ <=> Enzyme N6-(lipoyl)lysine + NADH + H+ (R07618, EC 1.8.1.4). Catalysed by dihydrolipoyl dehydrogenase: DLD|lpd|pdhD (UJ101_00399), UJ101_02540.
* 3-Methylcrotonyl-CoA => 3-Methylglutaconyl-CoA. ATP + 3-Methylcrotonyl-CoA + HCO3- <=> ADP + Orthophosphate + 3-Methylglutaconyl-CoA (R04138, EC 6.4.1.4). Catalysed by 3-methylcrotonyl-CoA carboxylase beta subunit: UJ101_00245.
* (S)-3-Hydroxy-3-methylglutaryl-CoA => Acetoacetate. (S)-3-Hydroxy-3-methylglutaryl-CoA <=> Acetyl-CoA + Acetoacetate (R01360, EC 4.1.3.4). Catalysed by hydroxymethylglutaryl-CoA lyase: HMGCL|hmgL (UJ101_00894).
* 2-Methylacetoacetyl-CoA => Propanoyl-CoA + Acetyl-CoA. Propanoyl-CoA + Acetyl-CoA <=> CoA + 2-Methylacetoacetyl-CoA (R00927, EC 2.3.1.16). Catalysed by acetyl-CoA acyltransferase: fadA|fadI (UJ101_00202).
* Acetyl-CoA <=> Acetoacetyl-CoA. 2 Acetyl-CoA <=> CoA + Acetoacetyl-CoA (R00238, EC 2.3.1.16, 2.3.1.9). Catalysed by acetyl-CoA C-acetyltransferase: atoB (UJ101_01360); acetyl-CoA acyltransferase: fadA|fadI.
* Acetoacetate <=> Acetoacetyl-CoA. Succinyl-CoA + Acetoacetate <=> Succinate + Acetoacetyl-CoA (R00410, EC 2.8.3.5). Catalysed by 3-oxoacid CoA-transferase subunit A: scoA (UJ101_00594); 3-oxoacid CoA-transferase subunit B: scoB (UJ101_00595).
* L-Valine <=> 3-Methyl-2-oxobutanoic acid. L-Valine + 2-Oxoglutarate <=> 3-Methyl-2-oxobutanoic acid + L-Glutamate (R01214, EC 2.6.1.42). Catalysed by branched-chain amino acid aminotransferase: ilvE, UJ101_02362.
* L-Isoleucine <=> (S)-3-Methyl-2-oxopentanoic acid. L-Isoleucine + 2-Oxoglutarate <=> (S)-3-Methyl-2-oxopentanoic acid + L-Glutamate (R02199, EC 2.6.1.42). Catalysed by branched-chain amino acid aminotransferase: ilvE, UJ101_02362.
